L-valine degradation III (oxidative Stickland reaction) in an organism or community that the file does not name
Subsystem of GCA_013009555.1 (dienerlab/2026_strain_course), a genome-scale metabolic model of an organism or community that the file does not name. It holds 3 reactions and 1 gene.

- 2-Oxoglutarate + L-Leucine <=> L-Glutamate + 4MOP in the cytosol. L-Leucine:2-oxoglutarate aminotransferase (EC 2.6.1.42), encoded by CP046176_1_3514.
- 2-Oxoglutarate + L-Valine <=> L-Glutamate + 3-Methyl-2-oxobutanoate in the cytosol. L-Valine:2-oxoglutarate aminotransferase (EC 2.6.1.42), encoded by CP046176_1_3514.
- 2-Oxoglutarate + L-Isoleucine <=> L-Glutamate + 3MOP in the cytosol. L-Isoleucine:2-oxoglutarate aminotransferase (EC 2.6.1.42), encoded by CP046176_1_3514.